Cardiolipin Biosynthesis CL(18:1(9Z)/22:5(4Z,7Z,10Z,13Z,16Z)/18:2(9Z,12Z)/20:3(11Z,14Z,17Z)) (SMP0293426, PW299052)

Organism: Mus musculus
Category: Metabolite Pathway / Metabolic
Propagated by homology from PW217677

Description:
Cardiolipin (CL) is an important component of the inner mitochondrial membrane where it constitutes about 20% of the total lipid composition. It is essential for the optimal function of numerous enzymes that are involved in mitochondrial energy metabolism (Wikipedia). Cardiolipin biosynthesis occurs mainly in the mitochondria, but there also exists an alternative synthesis route for CDP-diacylglycerol that takes place in the endoplasmic reticulum. This second route may supplement this pathway. All membrane-localized enzymes are coloured dark green in the image. First, dihydroxyacetone phosphate (or glycerone phosphate) from glycolysis is used by the cytosolic enzyme glycerol-3-phosphate dehydrogenase [NAD(+)] to synthesize sn-glycerol 3-phosphate. Second, the mitochondrial outer membrane enzyme glycerol-3-phosphate acyltransferase esterifies an acyl-group to the sn-1 position of sn-glycerol 3-phosphate to form 1-acyl-sn-glycerol 3-phosphate (lysophosphatidic acid or LPA). Third, the enzyme 1-acyl-sn-glycerol-3-phosphate acyltransferase converts LPA into phosphatidic acid (PA or 1,2-diacyl-sn-glycerol 3-phosphate) by esterifying an acyl-group to the sn-2 position of the glycerol backbone. PA is then transferred to the inner mitochondrial membrane to continue cardiolipin synthesis. Fourth, magnesium-dependent phosphatidate cytidylyltransferase catalyzes the conversion of PA into CDP-diacylglycerol. Fifth, CDP-diacylglycerol--glycerol-3-phosphate 3-phosphatidyltransferase synthesizes phosphatidylglycerophosphate (PGP). Sixth, phosphatidylglycerophosphatase and protein-tyrosine phosphatase dephosphorylates PGP to form phosphatidylglycerol (PG). Last, cardiolipin synthase catalyzes the synthesis of cardiolipin by transferring a phosphatidyl group from a second CDP-diacylglycerol to PG. It requires a divalent metal cation cofactor.

Proteins:
Glycerol-3-phosphate dehydrogenase [NAD(+)], cytoplasmic (Gpd1, P13707); Glycerol-3-phosphate dehydrogenase [NAD(+)], cytoplasmic (Gpd1, Q5DTS5); 1-Acyl-sn-glycerol-3-phosphate acyltransferase epsilon (Agpat5, Q9D1E8); 1-acyl-sn-glycerol-3-phosphate acyltransferase epsilon (Agpat5, Q8CGN6); Phosphatidate cytidylyltransferase 2 (Cds2, Q99L43); Phosphatidate cytidylyltransferase 2 (Cds2, Q6NSU1); CDP-diacylglycerol--glycerol-3-phosphate 3-phosphatidyltransferase, mitochondrial (Pgs1, Q8BHF7); CDP-diacylglycerol--glycerol-3-phosphate 3-phosphatidyltransferase, mitochondrial (Pgs1, Q8R4R7); Phosphatidylglycerophosphatase and protein-tyrosine phosphatase 1 (Ptpmt1, Q66GT5); Phosphatidylglycerophosphatase and protein-tyrosine phosphatase 1 (Ptpmt1, Q9D622); Glycerol-3-phosphate acyltransferase; Cardiolipin synthase

Genes in the diagram:
Gpam, Crls1

Metabolites:
CDP-DG(18:1(9Z)/22:5(4Z,7Z,10Z,13Z,16Z)); Coenzyme A; Cytidine monophosphate; Cytidine triphosphate; Dihydroxyacetone phosphate; Glycerol 3-phosphate; Hydrogen Ion; LysoPA(18:1(9Z)/0:0); NAD; NADH; Oleoyl-CoA; Osbondoyl-CoA; PA(18:1(9Z)/22:5(4Z,7Z,10Z,13Z,16Z)); PG(16:0/16:0); PGP(18:1(9Z)/22:5(4Z,7Z,10Z,13Z,16Z)); Phosphate; Pyrophosphate; Water

Reactions among these elements:
1. Dihydroxyacetone phosphate + NADH => Glycerol 3-phosphate + NAD; catalysed by Glycerol-3-phosphate dehydrogenase [NAD(+)], cytoplasmic (Gpd1)
2. Oleoyl-CoA + Glycerol 3-phosphate => Coenzyme A + LysoPA(18:1(9Z)/0:0); catalysed by Glycerol-3-phosphate acyltransferase (Gpam), glycerol-3-phosphate acyltransferase
3. LysoPA(18:1(9Z)/0:0) + Osbondoyl-CoA => PA(18:1(9Z)/22:5(4Z,7Z,10Z,13Z,16Z)) + Coenzyme A; catalysed by 1-Acyl-sn-glycerol-3-phosphate acyltransferase epsilon (Agpat5)
4. Cytidine triphosphate + PA(18:1(9Z)/22:5(4Z,7Z,10Z,13Z,16Z)) => Pyrophosphate + CDP-DG(18:1(9Z)/22:5(4Z,7Z,10Z,13Z,16Z)); catalysed by Phosphatidate cytidylyltransferase 2 (Cds2)
5. CDP-DG(18:1(9Z)/22:5(4Z,7Z,10Z,13Z,16Z)) + Glycerol 3-phosphate => PGP(18:1(9Z)/22:5(4Z,7Z,10Z,13Z,16Z)) + Cytidine monophosphate; catalysed by CDP-diacylglycerol--glycerol-3-phosphate 3-phosphatidyltransferase, mitochondrial (Pgs1)

References:
PMID 3027100, PMID 3755721, PMID 3015943, PMID 1721057, PMID 16682971, PMID 16141072